2016_03_22_sbml_test (marichards/methanococcus): Arginine and Ornithine Degradation
Organism: an organism or community that the file does not name
4 reactions and 2 genes.

reaction | equation | compartment | EC | gene rule | PMID
rxn00470[c0]: L-Ornithine carboxy-lyase | H+ + Ornithine => CO2 + Putrescine | cytosol | 4.1.1.17 | - | -
rxn00471[c0]: L-Ornithine ammonia-lyase(cyclizing) | Ornithine => H+ + NH3 + L-Proline | cytosol | 4.3.1.12 | - | -
rxn00405[c0]: Arginine carboxy-lyase | H+ + L-Arginine => CO2 + Agmatine | cytosol | 4.1.1.19 | kb|g.575.peg.1582 | -
rxn00858[c0]: Agmatine amidinohydrolase | H2O + Agmatine => Putrescine + Urea | cytosol | 3.5.3.11 | kb|g.575.peg.1585 | -